One subsystem of Staphylococcus_aureus_RF122_SEED_model (yw595/SEED), a genome-scale metabolic model of Staphylococcus aureus RF122: 8 reactions and 9 genes.

1. Chorismate hydroxymutase, EC 5.4.4.2
   Chorismate <-> Isochorismate  (cytosol)
   Genes: peg.1028

2. 2-succinyl-5-enolpyruvyl-6-hydroxy-3-cyclohexene-1-carboxylate, EC 2.2.1.9
   2-Oxoglutarate + H+ + Isochorismate -> CO2 + 2-Succinyl-5-enolpyruvyl-6-hydroxy-3-cyclohexene-1-carboxylate  (cytosol)
   Genes: peg.1029

3. 2-succinyl-6-hydroxy-2,4-cyclohexadiene-1-carboxylate synthase, EC 4.2.99.20
   2-Succinyl-5-enolpyruvyl-6-hydroxy-3-cyclohexene-1-carboxylate -> Pyruvate + SHCHC  (cytosol)
   Genes: peg.1030

4. O-succinylbenzoate-CoA synthase, EC 4.2.1.-
   SHCHC -> H2O + Succinylbenzoate  (cytosol)
   Genes: peg.1599

5. O-Succinylbenzoate:CoA ligase (AMP-forming), EC 6.2.1.26
   ATP + CoA + H+ + Succinylbenzoate -> PPi + AMP + Succinylbenzoyl-CoA  (cytosol)
   Genes: peg.1600

6. rxn05024, EC 4.1.3.36
   H+ + Succinylbenzoyl-CoA -> H2O + 1,4-Dihydroxy-2-naphthoyl-CoA  (cytosol)
   Genes: peg.1031

7. rxn04673, EC 2.5.1.-
   1-4-Dihydroxy-2-naphthoate + Phytyl diphosphate -> CO2 + PPi + H+ + Demethylphylloquinone  (cytosol)
   Genes: peg.1027

8. rxn04674, EC 2.1.1.-
   S-Adenosyl-L-methionine + Demethylphylloquinone -> S-Adenosyl-homocysteine + H+ + Vitamin K1  (cytosol)
   Genes: (peg.454) or (peg.1079)

Genes: peg.1028, peg.454, peg.1079, peg.1599, peg.1029, peg.1030, peg.1031, peg.1027, peg.1600

Subsystem: Menaquinone and Phylloquinone Biosynthesis